Organism: Rattus norvegicus
Category: Metabolic

## Description
A triglyceride (TG, triacylglycerol, TAG, or triacylglyceride) is an ester derived from glycerol and three fatty acids. Triglycerides are the main constituents of body fat in humans and other animals, as well as vegetable fat. They are also present in the blood to enable the bidirectional transference of adipose fat and blood glucose from the liver, and are a major component of human skin oils (Wikipedia). De novo biosynthesis of triglycerides is also known as the phosphatidic acid pathway, and it is mainly associated with the liver and adipose tissue. All membrane-localized enzymes are coloured dark green in the image. First, dihydroxyacetone phosphate (or glycerone phosphate) from glycolysis is used by the cytosolic enzyme glycerol-3-phosphate dehydrogenase [NAD(+)] to synthesize sn-glycerol 3-phosphate. Second, the mitochondrial outer membrane enzyme glycerol-3-phosphate acyltransferase esterifies an acyl-group to the sn-1 position of sn-glycerol 3-phosphate to form 1-acyl-sn-glycerol 3-phosphate (lysophosphatidic acid or LPA). The next three steps are localized to the endoplasmic reticulum membrane. The enzyme 1-acyl-sn-glycerol-3-phosphate acyltransferase converts LPA into phosphatidic acid (1,2-diacyl-sn-glycerol 3-phosphate) by esterifying an acyl-group to the sn-2 position of the glycerol backbone. Next, magnesium-dependent phosphatidate phosphatase catalyzes the conversion of phosphatidic acid into diacylglycerol. Last, the enzyme diacylglycerol O-acyltransferase synthesizes triacylglycerol from diacylglycerol and a fatty acyl-CoA.

## Reactions
1. NADH + Dihydroxyacetone phosphate + Hydrogen Ion => NAD + Glycerol 3-phosphate; enzyme: Glycerol-3-phosphate dehydrogenase [NAD(+)], cytoplasmic (Gpd1l)
2. Linoleoyl-CoA + Glycerol 3-phosphate => Coenzyme A + LPA(18:2(9Z,12Z)/0:0); enzyme: Glycerol-3-phosphate acyltransferase 2, mitochondrial (Gpat2)
3. Transport: LPA(18:2(9Z,12Z)/0:0) [Mitochondrial Outer Membrane] => LPA(18:2(9Z,12Z)/0:0) [Endoplasmic Reticulum Membrane]
4. LPA(18:2(9Z,12Z)/0:0) + Dihomo-gamma-Linolenoyl-CoA => Coenzyme A + PA(18:2(9Z,12Z)/20:3(8Z,11Z,14Z)); enzyme: 1-acylglycerol-3-phosphate O-acyltransferase 1
5. Water + PA(18:2(9Z,12Z)/20:3(8Z,11Z,14Z)) => DG(18:2(9Z,12Z)/20:3(8Z,11Z,14Z)/0:0) + Phosphate; enzyme: Lipin 2
6. Clupanodonoyl-CoA + DG(18:2(9Z,12Z)/20:3(8Z,11Z,14Z)/0:0) => Coenzyme A + TG(18:2(9Z,12Z)/20:3(8Z,11Z,14Z)/22:5(7Z,10Z,13Z,16Z,19Z)); enzyme: Diacylglycerol O-acyltransferase (Dgat1)

## Linked pathways
Glycolysis via Dihydroxyacetone phosphate

## Proteins
Glycerol-3-phosphate dehydrogenase [NAD(+)] (Gpd1l, D3ZAP9); Glycerol-3-phosphate acyltransferase 2, mitochondrial (Gpat2, D3ZI76); 1-acylglycerol-3-phosphate O-acyltransferase 1; Lipin 2; Diacylglycerol O-acyltransferase 1 (Dgat1, Q9ERM3)

## Metabolites
Clupanodonoyl-CoA; Coenzyme A; DG(18:2(9Z,12Z)/20:3(8Z,11Z,14Z)/0:0); Dihomo-gamma-Linolenoyl-CoA; Dihydroxyacetone phosphate; Glycerol 3-phosphate; Hydrogen Ion; LPA(18:2(9Z,12Z)/0:0); Linoleoyl-CoA; NAD; NADH; PA(18:2(9Z,12Z)/20:3(8Z,11Z,14Z)); Phosphate; TG(18:2(9Z,12Z)/20:3(8Z,11Z,14Z)/22:5(7Z,10Z,13Z,16Z,19Z)); Water

Pathway: De Novo Triacylglycerol Biosynthesis TG(18:2(9Z,12Z)/20:3(8Z,11Z,14Z)/22:5(7Z,10Z,13Z,16Z,19Z)) (SMP0090800, PW091820)